Purine metabolism in an organism or community that the file does not name
Subsystem of 946_or_mb1_mdr_rdr_dp_mb2_lib_bz_fix (JorgeAEP/JorgeEspejel_MasterThesis), a genome-scale metabolic model of an organism or community that the file does not name. It holds 4 reactions and 6 genes.
The model file names no subsystems; reactions are grouped by the subsystem or pathway that their identifiers have in BiGG, VMH, KEGG or MetaCyc, so a group may be only a fragment of its pathway.

reaction | equation | compartment | EC | gene rule | PMID
AGPOP: DGTP:pyruvate 2-O-phosphotransferase, cytosol | DGDP + H+ + Phosphoenolpyruvate → DGTP + Pyruvate | cytosol | 2.7.1.40 | DJGOON_01590 or DJGOON_06301 | -
ATAH_1 | Allantoate + H2O ⇌ (-)-Ureidoglycolate + Urea | cytosol | - | DJGOON_03460 or DJGOON_05060 | -
GNNUC: Ribosylpyrimidine nucleosidase | Guanosine + H2O → Guanine + D-Ribose | cytosol | 3.2.2.1, 3.2.2.8 | DJGOON_02540 | -
NDPK9: Nucleoside diphosphate kinase  ATPIDP | ATP + IDP ⇌ ADP + ITP | cytosol | 2.7.4.6 | DJGOON_04010 | -

Genes: DJGOON_01590, DJGOON_06301, DJGOON_03460, DJGOON_05060, DJGOON_02540, DJGOON_04010